One subsystem of AGORA2 Salmonella enterica subsp enterica serovar Montevideo str SARB30, a genome-scale metabolic model of Salmonella enterica subsp enterica serovar Montevideo str SARB30, version 2.01: 4 reactions and 2 genes.

- 4-Hydroxymethylsalicylate + 2 H+ + NADH + O2 → 4-Hydroxymethylcatechol + CO2 + H2O + NAD+ in the cytosol. salicylate,NADH:oxygen oxidoreductase (EC 1.14.13.1), encoded by WP_000150099.1.
- 2 H+ + m-Cresotic acid + NADH + O2 → 4-Methylcatechol + CO2 + H2O + NAD+ in the cytosol. salicylate,NADH:oxygen oxidoreductase (EC 1.14.13.1), encoded by WP_000150099.1.
- 2-Methylnaphthalene + Fumarate → Naphthyl-2-methyl-succinic acid in the cytosol. Spore photoproduct lyase (EC 4.1.99.-), encoded by WP_001076978.1.
- 3-Methylsalicylate + 2 H+ + NADH + O2 → 3-Methylcatechol + CO2 + H2O + NAD+ in the cytosol. salicylate,NADH:oxygen oxidoreductase (EC 1.14.13.1), encoded by WP_000150099.1.

Genes: WP_000150099.1, WP_001076978.1

Subsystem: Naphthalene degradation